One subsystem of SRR9222046.asm1 (Gibbons-Lab/2021_microbiome_course_data), a genome-scale metabolic model of an organism or community that the file does not name: 6 reactions and 5 genes.
The model file names no subsystems; reactions are grouped by the subsystem or pathway that their identifiers have in BiGG, VMH, KEGG or MetaCyc, so a group may be only a fragment of its pathway.

- Folate + H+ + Nicotinamide adenine dinucleotide - reduced => 7,8-Dihydrofolate + Nicotinamide adenine dinucleotide in the cytosol. Dihydrofolate:NAD+ oxidoreductase (EC 1.5.1.3), encoded by k141_49_208.
- Dihydroneopterin => 2 Amino 4 hydroxy 6 hydroxymethyl 7 8 dihydropteridine + Glycolaldehyde in the cytosol. Dihydroneopterin aldolase, encoded by k141_2_7 or k141_2_8.
- 2 Amino 4 hydroxy 6 hydroxymethyl 7 8 dihydropteridine + 4-Aminobenzoate => Dihydropteroate + H2O in the cytosol. Dihydropteroate synthase, encoded by k141_2_10.
- Chorismate + Ammonium => 4-amino-4-deoxychorismate + H2O in the cytosol. PABB (EC 2.6.1.85), encoded by k141_18_3.
- Folate + 2 H+ + 2 Nicotinamide adenine dinucleotide - reduced => 2 Nicotinamide adenine dinucleotide + 5,6,7,8-Tetrahydrofolate in the cytosol. 5,6,7,8-Tetrahydrofolate:NAD+ oxidoreductase (EC 1.5.1.3), encoded by k141_49_208.
- Folate + 2 H+ + 2 Nicotinamide adenine dinucleotide phosphate - reduced => 2 Nicotinamide adenine dinucleotide phosphate + 5,6,7,8-Tetrahydrofolate in the cytosol. 5,6,7,8-Tetrahydrofolate:NADP+ oxidoreductase (EC 1.5.1.3), encoded by k141_49_208.

Genes: k141_49_208, k141_2_7, k141_2_8, k141_2_10, k141_18_3

Subsystem: Folate biosynthesis